Model Exported from COBRA Toolbox (emilpaulitz/PCM): MetaCyc:assimilatory sulfate reduction II
Organism: an organism or community that the file does not name
7 reactions and 7 genes.

1. APS reductase (APSR_h_EXP_1), EC 1.8.4.9
   2 Glutathione + Adenosine 5-phosphosulfate + 1.40205 prot_G00102 => Adenosine 5-monophosphate + 2 H+, proton + Sulfite + Glutathione disulfide  (chloroplast)
   Genes: ATAre_6_1G54420

2. ATP sulfurylase (ATPSL_h_EXP_1), EC 2.7.7.4
   Adenosine 5-triphosphate + H+, proton + Sulfate + 7.9064 prot_G00764 => Diphosphate, Pyrophosphate + Adenosine 5-phosphosulfate  (chloroplast)
   Genes: ATAre_6_3G31980

3. APS reductase (APSR_h_EXP_2), EC 1.8.4.9
   2 Glutathione + Adenosine 5-phosphosulfate + 1.43201 prot_G00984 => Adenosine 5-monophosphate + 2 H+, proton + Sulfite + Glutathione disulfide  (chloroplast)
   Genes: ATAre_6_4G14760

4. ATP sulfurylase (ATPSL_h_EXP_2), EC 2.7.7.4
   Adenosine 5-triphosphate + H+, proton + Sulfate + 5.73776 prot_G01196 => Diphosphate, Pyrophosphate + Adenosine 5-phosphosulfate  (chloroplast)
   Genes: ATAre_6_4G21870

5. APS reductase (APSR_h_EXP_3), EC 1.8.4.9
   2 Glutathione + Adenosine 5-phosphosulfate + 1.40258 prot_G00999 => Adenosine 5-monophosphate + 2 H+, proton + Sulfite + Glutathione disulfide  (chloroplast)
   Genes: ATAre_6_4G29040

6. ATP sulfurylase (ATPSL_h_EXP_3), EC 2.7.7.4
   Adenosine 5-triphosphate + H+, proton + Sulfate + 5.76409 prot_G01489 => Diphosphate, Pyrophosphate + Adenosine 5-phosphosulfate  (chloroplast)
   Genes: ATAre_6_5G42560

7. SO3 reductase (SO3R_h), EC 1.8.7.1
   7 H+, proton + Sulfite + 6 Reduced ferredoxin + 1.84182 prot_G01338 => 3 H2O, water + 6 Oxidized ferredoxin + Hydrosulfide  (chloroplast)
   Genes: ATAre_6_5G13410